2775506928_genes (wtscott31/megasphaera-mjr8396c-gem): D-arabinose degradation I
Organism: an organism or community that the file does not name
4 reactions and 4 genes.

reaction | equation | compartment | EC | gene rule | PMID
glycolaldehyde:NAD+ oxidoreductase | H2O + NAD + Glycolaldehyde <-> 2 H+ + NADH + Glycolate | cytosol | 1.2.1.21 | 2776383028 or 2776383276 | -
ATP:L-fuculose 1-phosphotransferase | ATP + L-Fuculose -> H+ + ADP + L-Fuculose1-phosphate | cytosol | 2.7.1.51 | 2776381739 | -
L-Fuculose-1-phosphate lactaldehyde-lyase | L-Fuculose1-phosphate <-> Glycerone-phosphate + L-Lactaldehyde | cytosol | 4.1.2.17 | 2776383145 | -
(S)-lactaldehyde:NAD+ oxidoreductase | H2O + NAD + L-Lactaldehyde -> 2 H+ + L-Lactate + NADH | cytosol | 1.2.1.21 | 2776383028 or 2776383276 | -

Genes: 2776383028, 2776383276, 2776383145, 2776381739